blankName (saracardoso/Metabolic_Models): Transport reactions (part 14 of 20)
Organism: Homo sapiens
4034 reactions and 586 genes.

- ATP [cytosol] + H2O [cytosol] + phytanoyl-CoA [cytosol] -> ADP [cytosol] + H+ [cytosol] + phytanoyl-CoA [peroxisome] + Pi [cytosol]. Transport of Phytanoylcoa from Cytosol to Peroxisomes., encoded by ABCD3. PMID 11356164.
- (6Z,9Z,12Z,15Z)-octadecatetraenoyl-CoA [cytosol] + ATP [cytosol] + H2O [cytosol] -> ADP [cytosol] + H+ [cytosol] + Pi [cytosol] + (6Z,9Z,12Z,15Z)-octadecatetraenoyl-CoA [peroxisome]. Transport of Stearidonylcoa into Peroxisomes., encoded by ABCD1.
- H+ [extracellular] + D-alanyl-D-alanine [extracellular] -> H+ [cytosol] + D-alanyl-D-alanine [cytosol]. Transport of Alanylalanine by the Apical Pept1 Amino Acid Transporters, encoded by SLC15A1. PMID 7858848, 14965252, 14977407, 10330047. Closed in the default model.
- H+ [extracellular] + carnosine [extracellular] -> carnosine [cytosol] + H+ [cytosol]. Transport of L-Carnosine by the Apical Pept1 Amino Acid Transporters, encoded by SLC15A1. PMID 7858848, 14965252, 14977407, 10330047. Closed in the default model.
- carnosine [extracellular] <-> carnosine [cytosol]. Transport of Carnosine, no gene assigned.
- Glycyl-Glycine [extracellular] -> Glycyl-Glycine [cytosol]. Transport of Glycyl-Glycine by the Apical Pept1 Amino Acid Transporters, encoded by SLC15A1. PMID 7858848, 14965252, 14977407, 10330047.
- H+ [extracellular] + Glycyl-Phenylalanine [extracellular] -> H+ [cytosol] + Glycyl-Phenylalanine [cytosol]. Transport of Glycylphenylalanine by the Apical Pept1 Amino Acid Transporters, encoded by SLC15A1. PMID 7858848, 14965252, 14977407, 10330047. Closed in the default model.
- H+ [extracellular] + Glycylsarcosine [extracellular] -> H+ [cytosol] + Glycylsarcosine [cytosol]. Transport of Glycylsarcosine by the Apical Pept1 Amino Acid Transporters, encoded by SLC15A1. PMID 7858848, 14965252, 14977407, 10330047.
- H+ [lysosome] + histidine [lysosome] -> H+ [cytosol] + histidine [cytosol]. Transport of L-Histidine by Hpt3 Or Hpt4 Peptide Transporters, encoded by SLC15A3 or SLC15A4. PMID 16289537, 12905028, 17681807.
- H+ [extracellular] + Leucyl-Glycine [extracellular] -> H+ [cytosol] + Leucyl-Glycine [cytosol]. Transport of Leucylglycine by the Apical Pept1 Amino Acid Transporters, encoded by SLC15A1. PMID 7858848, 14965252, 14977407, 10330047. Closed in the default model.
- H2O + Leucyl-Glycine -> glycine + leucine in the cytosol. Hydrolysis of Leucylglycine, no gene assigned. Closed in the default model.
- alpha-tocopherol [cytosol] + ATP [cytosol] + H2O [cytosol] -> ADP [cytosol] + alpha-tocopherol [extracellular] + H+ [cytosol] + Pi [cytosol]. Efflux of Alpha-Tocopherol into the Lyphatics in Chylomicrons, encoded by ABCA1. PMID 15213020, 17320165.
- D-3-amino-isobutanoate [cytosol] <-> D-3-amino-isobutanoate [mitochondria]. Transport of 3Aib_D into Mitochondria, no gene assigned.
- SAH [mitochondria] <-> SAH [cytosol]. Diffusion of S-Adenosyl-L-Homocysteine, no gene assigned. PMID 8283303.
- ubiquinone [extracellular] <-> ubiquinone [cytosol]. Transport of Q10, no gene assigned.
- dATP [cytosol] -> dATP [mitochondria]. Transport of dATP into Mitochondria, no gene assigned. PMID 16816105, 17403938. Closed in the default model.
- dCTP [cytosol] -> dCTP [mitochondria]. Transport of dCTP into Mitochondria, no gene assigned. PMID 16816105, 17403938. Closed in the default model.
- dGTP [cytosol] -> dGTP [mitochondria]. Transport of dGTP into Mitochondria, no gene assigned. PMID 16816105, 17403938. Closed in the default model.
- DHAP [mitochondria] -> DHAP [cytosol]. Transport of Dihydroxyacetone Phosphate into Cytosol, no gene assigned. Closed in the default model.
- DHAP [cytosol] -> DHAP [peroxisome]. MAR04393, no gene assigned. PMID 17045662. Closed in the default model.
- DHAP [extracellular] <-> DHAP [cytosol]. Transport of Dihydroxyacetone Phosphate, no gene assigned.
- dTTP [cytosol] -> dTTP [mitochondria]. Transport of dTTP into Mitochondria, no gene assigned. PMID 16816105, 17403938. Closed in the default model.
- H2O + FMN -> Pi + riboflavin in the extracellular. Acid Phosphatase (FMN), Extracellular, encoded by ACP1 or ALPI. Closed in the default model.
- riboflavin [cytosol] <-> riboflavin [extracellular]. MAR06505, no gene assigned.
- ATP [cytosol] + H2O [cytosol] + riboflavin [extracellular] -> ADP [cytosol] + H+ [cytosol] + Pi [cytosol] + riboflavin [cytosol]. MAR08730, encoded by SLC52A3. Closed in the default model.
- ATP [cytosol] + H2O [cytosol] + riboflavin [cytosol] -> ADP [cytosol] + H+ [cytosol] + Pi [cytosol] + riboflavin [extracellular]. Secretion of Riboflavin, encoded by SLC52A1 or SLC52A2. PMID 21854757, 20463145. Closed in the default model.
- H+ [cytosol] + K+ [extracellular] -> H+ [extracellular] + K+ [cytosol]. K Transport, no gene assigned. Closed in the default model.
- NAD+ [cytosol] -> NAD+ [mitochondria]. Transport of NAD into Mitochondria, no gene assigned. Closed in the default model.
- H2O + pantetheine -> pantothenate + cysteamine in the extracellular. (R)-Pantetheine Amidohydrolase, no gene assigned. Closed in the default model.
- O2 + cysteamine -> H+ + hypotaurine in the extracellular. Cysteamine:Oxygen Oxidoreductase, Extracellular, no gene assigned. Closed in the default model.
- Na+ [extracellular] + pantothenate [extracellular] -> Na+ [cytosol] + pantothenate [cytosol]. MAR04721, encoded by SLC5A6. PMID 10334869, 12603856, 17024033, 9516450.
- pantothenate [cytosol] -> pantothenate [extracellular]. Release of Pantothenate, no gene assigned. PMID 21749321.
- ATP [cytosol] + H2O [cytosol] + 2 Na+ [extracellular] + pantothenate [extracellular] -> ADP [cytosol] + H+ [cytosol] + 2 Na+ [cytosol] + pantothenate [cytosol] + Pi [cytosol]. MAR08930, encoded by SLC5A6.
- 2 Na+ [extracellular] + pantothenate [extracellular] -> 2 Na+ [cytosol] + pantothenate [cytosol]. MAR09607, encoded by SLC5A6.
- ATP [cytosol] + H2O [cytosol] + Na+ [extracellular] + pantothenate [extracellular] -> ADP [cytosol] + H+ [cytosol] + Na+ [cytosol] + pantothenate [cytosol] + Pi [cytosol]. Pantothenate Sodium Symporter Ii, encoded by SLC5A6. PMID 10329687, 10334869, 12646417, 15561972, 9516450.
- pantothenate [extracellular] -> pantothenate [cytosol]. Transport of (R)-Pantothenate, no gene assigned. Closed in the default model.
- PPi [cytosol] -> PPi [mitochondria]. Diphopshate Transporter, Mitochondrial, no gene assigned. Closed in the default model.
- ATP + H+ + phosphopantetheine -> PPi + dephospho-CoA in the extracellular. Phosphopantetheine Adenylyltransferase, Extracellular, no gene assigned. Closed in the default model.
- ubiquinol [cytosol] <-> ubiquinol [extracellular]. Transport of Ubiquinol into Lymph, no gene assigned. PMID 17482886.
- S-Sulfo-L-Cysteine [cytosol] -> S-Sulfo-L-Cysteine [extracellular]. Secretion of Sulfocysteine into Extracellular Space, no gene assigned. PMID 2621485. Closed in the default model.
- ubiquinol [mitochondria] <-> ubiquinol [cytosol]. Transport of Ubiquinol into Cytosol, no gene assigned.
- ubiquinone [cytosol] -> ubiquinone [mitochondria]. Transport of Ubiquinone into Mitochondria, no gene assigned. Closed in the default model.
- 4-hydroxyphenylpyruvate [extracellular] <-> 4-hydroxyphenylpyruvate [cytosol]. Transport of 3- (4-Hydroxyphenyl)Pyruvate, no gene assigned.
- 4-hydroxyphenylpyruvate [cytosol] + H+ [cytosol] -> 4-hydroxyphenylpyruvate [mitochondria] + H+ [mitochondria]. MAR06781, no gene assigned. Closed in the default model.
- 3-methyl-2-oxobutyrate [extracellular] <-> 3-methyl-2-oxobutyrate [cytosol]. Transport of 3-Methyl-2-Oxobutanoate, no gene assigned.
- 3-methyl-2-oxobutyrate [cytosol] <-> 3-methyl-2-oxobutyrate [mitochondria]. MAR03746, no gene assigned.
- 3-methyl-2-oxobutyrate [cytosol] + H+ [cytosol] -> 3-methyl-2-oxobutyrate [mitochondria] + H+ [mitochondria]. 3-Methyl-2-Oxobutanoate Mitochondrial Transport via Proton Symport, no gene assigned. PMID 8428987. Closed in the default model.
- 2-oxo-3-methylvalerate [extracellular] <-> 2-oxo-3-methylvalerate [cytosol]. Transport of 3-Methyl-2-Oxopentanoate, no gene assigned.
- 2-oxo-3-methylvalerate [cytosol] + H+ [cytosol] -> 2-oxo-3-methylvalerate [mitochondria] + H+ [mitochondria]. MAR08093, no gene assigned. Closed in the default model.
- 4-methyl-2-oxopentanoate [extracellular] <-> 4-methyl-2-oxopentanoate [cytosol]. Transport of 4-Methyl-2-Oxopentanoate, no gene assigned.
- 4-methyl-2-oxopentanoate [cytosol] + H+ [cytosol] -> 4-methyl-2-oxopentanoate [mitochondria] + H+ [mitochondria]. MAR08099, no gene assigned. Closed in the default model.
- 5-methylthioadenosine [extracellular] <-> 5-methylthioadenosine [cytosol]. Transport of 5-S-Methyl-5-Thioadenosine, no gene assigned.
- 2 Na+ [extracellular] + 5-oxoproline [extracellular] <-> 5-oxoproline [cytosol] + 2 Na+ [cytosol]. Transport of 5-Oxoprolinate, no gene assigned.
- SAH [extracellular] -> SAH [cytosol]. Transport of S-Adenosyl-L-Homocysteine, no gene assigned. Closed in the default model.
- AICAR [extracellular] -> AICAR [cytosol]. Transport of 5-Amino-1- (5-Phospho-D-Ribosyl)Imidazole-4-Carboxamide (EC 1.1.1.44), no gene assigned. Closed in the default model.
- anthranilate [extracellular] <-> anthranilate [cytosol]. Transport of Anthranilate, no gene assigned.
- N-carbamoyl-L-aspartate [extracellular] -> N-carbamoyl-L-aspartate [cytosol]. Transport of N-Carbamoyl-L-Aspartate, no gene assigned. Closed in the default model.
- Na+ [extracellular] + glyceraldehyde [extracellular] <-> glyceraldehyde [cytosol] + Na+ [cytosol]. Transport of Glyceraldehyde, no gene assigned.
- H+ [extracellular] + 3-ureidopropionate [extracellular] -> 3-ureidopropionate [cytosol] + H+ [cytosol]. Transport of 3-Ureidopropionate, no gene assigned. Closed in the default model.
- 3-ureidopropionate [extracellular] -> 3-ureidopropionate [cytosol]. Transport of 3-Ureidopropionate, no gene assigned. Closed in the default model.
- 3-hydroxyanthranilate [extracellular] <-> 3-hydroxyanthranilate [cytosol]. Transport of 3-Hydroxyanthranilate, no gene assigned.
- 2-phospho-D-glycerate [extracellular] <-> 2-phospho-D-glycerate [cytosol]. Transport of 2-Phospho-D-Glycerate, no gene assigned.
- phosphocholine [extracellular] <-> phosphocholine [cytosol]. Transport of Choline Phosphate, no gene assigned.
- phosphocholine [cytosol] -> phosphocholine [lysosome]. MAR08244, no gene assigned. Closed in the default model.
- phosphocholine [cytosol] -> phosphocholine [Golgi apparatus]. MAR08243, no gene assigned. Closed in the default model.
- phosphocholine [cytosol] -> phosphocholine [nucleus]. Choline Phosphate Intracellular Transport, no gene assigned. Closed in the default model.
- L-cystathionine [extracellular] <-> L-cystathionine [cytosol]. Transport of Cystine, no gene assigned.
- dCMP [extracellular] -> dCMP [cytosol]. Transport of dCMP, no gene assigned. Closed in the default model.
- dCMP [mitochondria] <-> dCMP [cytosol]. DCMPtm, no gene assigned.
- dimethylglycine [extracellular] <-> dimethylglycine [cytosol]. Transport of Dimethylglycine, no gene assigned.
- dimethylglycine [cytosol] -> dimethylglycine [mitochondria]. MAR08438, no gene assigned. Closed in the default model.
- fumarate [extracellular] <-> fumarate [cytosol]. Transport of Fumarate, no gene assigned.
- fumarate [cytosol] + Pi [mitochondria] -> fumarate [mitochondria] + Pi [cytosol]. MAR03971, encoded by SLC25A10.
- sn-glycerol-3-PC [extracellular] <-> sn-glycerol-3-PC [cytosol]. Transport of Glycerophosphocholine, no gene assigned.
- glucuronate [extracellular] <-> glucuronate [cytosol]. Transport of D-Glucuronate, no gene assigned.
- glucuronate [cytosol] + H+ [cytosol] <-> glucuronate [lysosome] + H+ [lysosome]. MAR08887, encoded by SLC17A5.
- glucuronate [cytosol] -> glucuronate [endoplasmic reticulum]. MAR08886, no gene assigned. Closed in the default model.
- xanthine [extracellular] <-> xanthine [cytosol]. Transport of Xanthine, no gene assigned.
- xanthine [cytosol] -> xanthine [peroxisome]. MAR04647, no gene assigned. Closed in the default model.
- xanthosine-5-phosphate [extracellular] -> xanthosine-5-phosphate [cytosol]. Transport of XMP, no gene assigned. Closed in the default model.
- xanthosine [extracellular] <-> xanthosine [cytosol]. Transport of Xanthosine, no gene assigned.
- 3-phospho-D-glycerate [extracellular] <-> 3-phospho-D-glycerate [cytosol]. Transport of 3-Phospho-D-Glycerate, no gene assigned.
- 3-phospho-D-glycerate [cytosol] <-> 3-phospho-D-glycerate [mitochondria]. MAR04367, no gene assigned. PMID 4358819.
- UDP-glucuronate [extracellular] <-> UDP-glucuronate [cytosol]. Transport of UDP-Glucuronate, no gene assigned.
- UDP-glucuronate [cytosol] + UDP-N-acetylglucosamine [cytosol] -> 2 H+ [cytosol] + hyaluronan biosynthesis, precursor 1 [extracellular] + 2 UDP [cytosol]. MAR07568 (EC 2.4.1.212), encoded by HAS3 or HAS1 or HAS2. Closed in the default model.
- hyaluronan biosynthesis, precursor 1 [extracellular] + UDP-glucuronate [cytosol] + UDP-N-acetylglucosamine [cytosol] -> 2 H+ [cytosol] + hyaluronate [extracellular] + 2 UDP [cytosol]. MAR07569 (EC 2.4.1.212), encoded by HAS3 or HAS1 or HAS2. Closed in the default model.
- hyaluronate [extracellular] -> hyaluronate [lysosome]. MAR07570, no gene assigned.
- UDP-glucuronate [cytosol] -> UDP-glucuronate [endoplasmic reticulum]. MAR04123, no gene assigned. PMID 16611737, 18307097. Closed in the default model.
- IMP [extracellular] <-> IMP [cytosol]. Transport of IMP, no gene assigned.
- sn-glycerol-3-phosphate [extracellular] <-> sn-glycerol-3-phosphate [cytosol]. Transport of Glycerophosphoric Acid, no gene assigned.
- Pi [mitochondria] + sn-glycerol-3-phosphate [cytosol] -> Pi [cytosol] + sn-glycerol-3-phosphate [mitochondria]. MAR06389, encoded by SLC37A1. PMID 12811562.
- sn-glycerol-3-phosphate [cytosol] -> sn-glycerol-3-phosphate [mitochondria]. MAR08891, no gene assigned. Closed in the default model.
- sn-glycerol-3-phosphate [cytosol] -> sn-glycerol-3-phosphate [peroxisome]. MAR05414, no gene assigned. PMID 17045662. Closed in the default model.
- Glycerol 2-Phosphate <-> sn-glycerol-3-phosphate in the cytosol. Formation of Glycerol-3-Phosphate (EC 3.1.1.4), no gene assigned. PMID 182119, 3829393.
- nicotinate ribonucleotide [extracellular] -> nicotinate ribonucleotide [cytosol]. Transport of Nicotinate D-Ribonucleotide, no gene assigned. Closed in the default model.
- nicotinate ribonucleotide [cytosol] -> nicotinate ribonucleotide [nucleus]. MAR04275, no gene assigned. Closed in the default model.
- orotidine-5-phosphate [extracellular] -> orotidine-5-phosphate [cytosol]. Transport of Orotidylic Acid, no gene assigned. Closed in the default model.
- ATP [cytosol] + H2O [cytosol] + heme [cytosol] -> ADP [cytosol] + H+ [cytosol] + heme [extracellular] + Pi [cytosol]. Heme Transport by ABCg2, encoded by ABCG2.
- argininosuccinate [cytosol] -> argininosuccinate [extracellular]. Transport of L-Arginosuccinic Acid, no gene assigned.
- azelaic acid [cytosol] <-> azelaic acid [extracellular]. Transport of Azelaic Acid (C08261, Azelate), Extracellular, no gene assigned.
- 3-Methyl-Thio-Propionate [cytosol] -> 3-Methyl-Thio-Propionate [extracellular]. Secretion of 3-Methyl-Thio-Propionate (EC 3.1.1.3), no gene assigned. PMID 3899101, 3085650, 1770796, 3689352. Closed in the default model.
- H+ [cytosol] + Phenyllactate [cytosol] -> H+ [extracellular] + Phenyllactate [extracellular]. Transport of Phenyl Lactate (EC 3.1.1.4), no gene assigned. Closed in the default model.
- 21-hydroxypregnenolone [cytosol] + ATP [cytosol] + H2O [cytosol] -> ADP [cytosol] + H+ [cytosol] + Pi [cytosol] + 21-hydroxypregnenolone [extracellular]. Transport of 21-Hydroxypregnenolone, Active Transport (EC 3.1.1.4), no gene assigned. Closed in the default model.
- 21-hydroxypregnenolone [cytosol] -> 21-hydroxypregnenolone [extracellular]. Transport of 21-Hydroxypregnenolone, Diffusion (EC 3.1.1.4), no gene assigned. Closed in the default model.
- 4-hydroxyphenyllactate [cytosol] + H+ [cytosol] <-> H+ [extracellular] + 4-hydroxyphenyllactate [extracellular]. Transport of 3- (4-Hydroxyphenyl)Lactate (EC 3.1.1.4), no gene assigned.
- 3-(3-Hydroxy-Phenyl)Propionate Hydroxy Derivative Glucuronide [cytosol] <-> 3-(3-Hydroxy-Phenyl)Propionate Hydroxy Derivative Glucuronide [extracellular]. Transport of 3- (3-Hydroxy-Phenyl)Propionate Hydroxy Derivative Glucuronide into Urine (EC 3.1.1.4), no gene assigned. PMID 11375750.
- hydracrylate [cytosol] <-> hydracrylate [extracellular]. Transpot of 3-Hydroxypropionate (EC 3.1.1.4), no gene assigned.
- 3-methoxytyramine [cytosol] -> 3-methoxytyramine [extracellular]. Transport of 3-Methoxytyramine, Diffusion (EC 3.1.1.4), no gene assigned. Closed in the default model.
- 3-ureidoisobutyrate [cytosol] -> 3-ureidoisobutyrate [extracellular]. Transport of 3-Ureidoisobutyrate, Diffusion (EC 3.1.1.4), no gene assigned. Closed in the default model.
- 4-acetamidobutanoate [extracellular] <-> 4-acetamidobutanoate [cytosol]. Diffusion of 4-Acetamidobutanoate (EC 3.1.1.4), no gene assigned.
- gamma-butyrobetaine [cytosol] + Na+ [cytosol] <-> Na+ [extracellular] + gamma-butyrobetaine [extracellular]. Transport of 4- (Trimethylammonio)Butanoate, Sodium Symport (EC 3.1.1.4), no gene assigned.
- gamma-butyrobetaine [cytosol] + H+ [cytosol] -> H+ [extracellular] + gamma-butyrobetaine [extracellular]. Transport of 4- (Trimethylammonio)Butanoate, Proton Symport (EC 3.1.1.4), no gene assigned. Closed in the default model.
- 5,6-Dihydrouracil [cytosol] + Na+ [cytosol] <-> Na+ [extracellular] + 5,6-Dihydrouracil [extracellular]. Transport of 5, 6-Dihydrouracil, Sodium Symport (EC 3.1.1.4), no gene assigned.
- 5,6-Dihydrouracil [cytosol] -> 5,6-Dihydrouracil [extracellular]. Transport of 5, 6-Dihydrouracil, Diffusion (EC 3.1.1.4), no gene assigned. Closed in the default model.
- 5(S)-HPETE [cytosol] + ATP [cytosol] + H2O [cytosol] -> ADP [cytosol] + H+ [cytosol] + Pi [cytosol] + 5(S)-HPETE [extracellular]. Transport of 5(S)-HPETE, Active Transport (EC 3.1.1.4), no gene assigned. PMID 9831619, 5555776, 23104810. Closed in the default model.
- 5(S)-HPETE [cytosol] <-> 5(S)-HPETE [extracellular]. Transport of 5(S)-HPETE, Diffusion (EC 3.1.1.4), no gene assigned.
- D-Arabitol [extracellular] -> D-Arabitol [cytosol]. D-Arabitol Transport via Diffusion (EC 3.1.1.4), no gene assigned. Closed in the default model.
- H+ [extracellular] + D-Arabitol [extracellular] <-> H+ [cytosol] + D-Arabitol [cytosol]. D-Arabitol Transport in via Proton Symporter (EC 3.1.1.4), no gene assigned.
- N-acetyl-L-glutamate [cytosol] -> N-acetyl-L-glutamate [extracellular]. Transport of N-Acetyl-L-Glutamate, Diffusion (EC 3.1.1.4), no gene assigned. Closed in the default model.
- Acetyl-Glycine [mitochondria] <-> Acetyl-Glycine [cytosol]. Intra-Cellular Transport of Acetyl-Glycine (EC 3.1.1.4), no gene assigned. PMID 24816252.
- Acetyl-Glycine [cytosol] <-> Acetyl-Glycine [extracellular]. Extracellular Transport of Acetyl-Glycine (EC 3.1.1.4), no gene assigned. PMID 24816252.
- Acetyl-L-Lysine [mitochondria] -> Acetyl-L-Lysine [cytosol]. Intracellular Transport of Acetyl-Lysine (EC 3.1.1.4), no gene assigned. Closed in the default model.
- Acetyl-L-Lysine [cytosol] -> Acetyl-L-Lysine [extracellular]. Transport of Acetyl-Lysine, Extracellular (EC 3.1.1.4), no gene assigned. Closed in the default model.
- N-acetylornithine [cytosol] <-> N-acetylornithine [extracellular]. Diffusion of N(2)-Acetyl-L-Ornithine (EC 3.1.1.4), no gene assigned.
- Acetyl-Threonine [mitochondria] -> Acetyl-Threonine [cytosol]. Intra-Cellular Transport of Acetyl-Threonine (EC 3.1.1.4), no gene assigned. PMID 24816252. Closed in the default model.
- Acetyl-Threonine [cytosol] -> Acetyl-Threonine [extracellular]. Extracellular Transport of Acetyl-Threonine (EC 3.1.1.4), no gene assigned. PMID 24816252. Closed in the default model.
- Adipic Acid [cytosol] <-> Adipic Acid [extracellular]. Transport of Adipic Acid, Diffusion (EC 3.1.1.4), no gene assigned. PMID 20086080, 16829065, 19801636, 10446294.
- 2-Hydroxyadipic Acid [cytosol] -> 2-Hydroxyadipic Acid [extracellular]. Secretion of 2-Hydroxyadipic Acid (EC 3.1.1.4), no gene assigned. Closed in the default model.
- allantoin [cytosol] <-> allantoin [extracellular]. Transport of Allantoin (EC 3.1.1.4), no gene assigned.
- SAM [cytosol] <-> SAM [extracellular]. Transport of S-Adenosyl-L-Methionine, Paracellular Transport (EC 3.1.1.4), no gene assigned. PMID 15901349.
- 19-Hydroxyandrost-4-Ene-3,17-Dione [cytosol] -> 19-Hydroxyandrost-4-Ene-3,17-Dione [extracellular]. Secretion of 19-Hydroxyandrost-4-Ene-3, 17-Dione (EC 3.1.2.2), no gene assigned. Closed in the default model.
- biliverdin [cytosol] + Na+ [cytosol] <-> Na+ [extracellular] + biliverdin [extracellular]. Transport of Biliverdin (EC 3.1.2.2), no gene assigned.
- (S)-2-aminobutanoate [cytosol] <-> (S)-2-aminobutanoate [extracellular]. (S)-2-Aminobutanoate (EC 3.1.2.2), no gene assigned.
- Na+ [cytosol] + N-acetylmethionine [cytosol] <-> Na+ [extracellular] + N-acetylmethionine [extracellular]. Transport of N-Acetylmethionine, Extracellular (EC 3.1.4.2), encoded by SLC13A3. PMID 15337171, 21554324.
- N-acetylmethionine [cytosol] -> N-acetylmethionine [mitochondria]. Transport of N-Acetylmethionine, Intracellular (EC 3.5.1.17), no gene assigned. PMID 15337171, 21554324. Closed in the default model.
- lithocholate [endoplasmic reticulum] -> lithocholate [cytosol]. Transport of Lithocholate, Intracellular, no gene assigned. Closed in the default model.
- lithocholate [peroxisome] -> lithocholate [cytosol]. Transport of Lithocholate, Intracellular, no gene assigned. Closed in the default model.
- 3alpha,12alpha-dihydroxy-5beta-cholanate [cytosol] + ATP [cytosol] + H2O [cytosol] -> ADP [cytosol] + H+ [cytosol] + Pi [cytosol] + 3alpha,12alpha-dihydroxy-5beta-cholanate [extracellular]. Transport of Deoxycholate, encoded by ABCB11 or ABCC3 or ABCC11. Closed in the default model.
- 13(S)-HPODE [cytosol] + ATP [cytosol] + H2O [cytosol] -> ADP [cytosol] + H+ [cytosol] + Pi [cytosol] + 13(S)-HPODE [extracellular]. Transport of 13(S)-HPODE, Active, no gene assigned. PMID 9831619, 5555776, 23104810. Closed in the default model.
- 13(S)-HPODE [cytosol] <-> 13(S)-HPODE [extracellular]. Transport of 13(S)-HPODE, Diffusion, no gene assigned.
- 5(S)-HETE [cytosol] + ATP [cytosol] + H2O [cytosol] -> ADP [cytosol] + H+ [cytosol] + Pi [cytosol] + 5(S)-HETE [extracellular]. Transport of 5(S)-HETE, Active Transport, no gene assigned. PMID 9831619, 5555776, 23104810. Closed in the default model.
- 5(S)-HETE [cytosol] <-> 5(S)-HETE [extracellular]. Transport of 5(S)-HETE, Diffusion, no gene assigned.
- ATP [cytosol] + H2O [cytosol] + taurodeoxycholate [cytosol] -> ADP [cytosol] + H+ [cytosol] + Pi [cytosol] + taurodeoxycholate [extracellular]. Transport of Taurodeoxycholate, encoded by ABCB11 or ABCC3 or ABCC11. Closed in the default model.
- prostaglandin A2 [mitochondria] -> prostaglandin A2 [cytosol]. Transport of Prostaglandin A2, Intracellular, no gene assigned. Closed in the default model.
- prostaglandin J2 [cytosol] -> prostaglandin J2 [extracellular]. Transport of Prostaglandin J2, Diffusion, no gene assigned. Closed in the default model.
- H+ [cytosol] + lipoxin A4 [cytosol] <-> H+ [extracellular] + lipoxin A4 [extracellular]. Transport of Lipoxin A4, Proton Symport, no gene assigned. PMID 7810593.
- H+ [cytosol] + lipoxin B4 [cytosol] -> H+ [extracellular] + lipoxin B4 [extracellular]. Transport of Lipoxin B4, Proton Symport, no gene assigned. PMID 7810593. Closed in the default model.
- anandamide [cytosol] <-> anandamide [extracellular]. Transport of Anandamide, Diffusion, no gene assigned. PMID 15979096, 15930521.
- 5,6-EET [cytosol] + ATP [cytosol] + H2O [cytosol] -> ADP [cytosol] + H+ [cytosol] + Pi [cytosol] + 5,6-EET [extracellular]. Transport of 5, 6-EET, Active Transport, no gene assigned. PMID 9831619, 5555776, 23104810. Closed in the default model.
- 5,6-EET [cytosol] <-> 5,6-EET [extracellular]. Transport of 5, 6-EET, Diffusion, no gene assigned.
- 8,9-EET [cytosol] <-> 8,9-EET [extracellular]. Transport of 8, 9-EET, Diffusion, no gene assigned.
- 8,9-EET [cytosol] + ATP [cytosol] + H2O [cytosol] -> ADP [cytosol] + H+ [cytosol] + Pi [cytosol] + 8,9-EET [extracellular]. Transport of 8, 9-EET, Active Transport, no gene assigned. PMID 9831619, 5555776, 23104810. Closed in the default model.
- 9(10)-EpOME [cytosol] + ATP [cytosol] + H2O [cytosol] -> ADP [cytosol] + H+ [cytosol] + Pi [cytosol] + 9(10)-EpOME [extracellular]. Transport of 9 (10)-Epome, Active Transport, no gene assigned. PMID 9831619, 5555776, 23104810. Closed in the default model.
- 9(10)-EpOME [cytosol] <-> 9(10)-EpOME [extracellular]. Transport of 9 (10)-Epome, Diffusion, no gene assigned.
- 12(13)-EpOME [cytosol] + ATP [cytosol] + H2O [cytosol] -> ADP [cytosol] + H+ [cytosol] + Pi [cytosol] + 12(13)-EpOME [extracellular]. Transport of 12 (13)-Epome, FATP, no gene assigned. PMID 9831619, 5555776, 23104810. Closed in the default model.
- 12(13)-EpOME [cytosol] <-> 12(13)-EpOME [extracellular]. Transport of 12 (13)-Epome, Diffusion, no gene assigned.
- 6-oxo-prostaglandin F1alpha [endoplasmic reticulum] <-> 6-oxo-prostaglandin F1alpha [cytosol]. Transport of 6-Oxo-Prostaglandin F1Alpha, Intracellular, no gene assigned.
- ATP [cytosol] + H2O [cytosol] + 5beta-cholestane-3alpha,7alpha,12alpha,24s,25-pentol [cytosol] -> ADP [cytosol] + H+ [cytosol] + Pi [cytosol] + 5beta-cholestane-3alpha,7alpha,12alpha,24s,25-pentol [extracellular]. Transport of 5Beta-Cholestane-3Alpha, 7Alpha, 12Alpha, 24S, 25-Pentol, Active Transport, encoded by ABCB11 or ABCC3 or ABCC11. Closed in the default model.
- ATP [cytosol] + H2O [cytosol] + 8-Dehydrocholesterol [cytosol] -> ADP [cytosol] + H+ [cytosol] + Pi [cytosol] + 8-Dehydrocholesterol [extracellular]. Active Transport of 8-Dehydrocholesterol, no gene assigned. Closed in the default model.
- 8-Dehydrocholesterol [cytosol] -> 8-Dehydrocholesterol [extracellular]. Transport of 8-Dehydrocholesterol, Diffusion, no gene assigned. Closed in the default model.
- N-acetyl-L-alanine [cytosol] -> N-acetyl-L-alanine [extracellular]. Transport of Acetyl-Alanine, no gene assigned. Closed in the default model.
- N-acetyl-L-asparagine [cytosol] -> N-acetyl-L-asparagine [extracellular]. Transport of N-Acetyl-L-Asparagine, no gene assigned. Closed in the default model.
- beta-hydroxy-beta-methylbutyrate [cytosol] <-> beta-hydroxy-beta-methylbutyrate [extracellular]. Transport for Beta-Hydroxy-Beta-Methylbutyrate, no gene assigned.
- 6-trans-LTB4 [cytosol] + ATP [cytosol] + H2O [cytosol] -> ADP [cytosol] + H+ [cytosol] + Pi [cytosol] + 6-trans-LTB4 [extracellular]. Transport of 6-Trans-Leukotriene B4, Active Transport, no gene assigned. PMID 7966417.
- ATP [cytosol] + H2O [cytosol] + Cis,Cis-11,14-Eicosadienoic Acid [cytosol] -> ADP [cytosol] + H+ [cytosol] + Pi [cytosol] + Cis,Cis-11,14-Eicosadienoic Acid [extracellular]. Transport of Cis, Cis-11, 14-Eicosadienoyl Coenzyme A, Active Transport, no gene assigned. PMID 24653705, 9831619, 5555776, 23104810. Closed in the default model.
- Cis,Cis-11,14-Eicosadienoic Acid [cytosol] <-> Cis,Cis-11,14-Eicosadienoic Acid [extracellular]. Transport of Cis, Cis-11, 14-Eicosadienoyl Coenzyme A, Diffusion, no gene assigned.
- androsterone sulfate [cytosol] <-> androsterone sulfate [extracellular]. Transport of Androsterone Sulfate, no gene assigned. PMID 20649839, 16317684.
- 5,12,20-TriHETE [cytosol] + ATP [cytosol] + H2O [cytosol] -> ADP [cytosol] + H+ [cytosol] + Pi [cytosol] + 5,12,20-TriHETE [extracellular]. Transport of 5, 12, 20-Trihete, Active Transport, no gene assigned. PMID 7966417. Closed in the default model.
- ATP [cytosol] + H2O [cytosol] + leukotriene B5 [cytosol] -> ADP [cytosol] + H+ [cytosol] + Pi [cytosol] + leukotriene B5 [extracellular]. Transport of Leukotriene B5, Active Transport, no gene assigned. PMID 7966417.
- cortisone [endoplasmic reticulum] -> cortisone [cytosol]. Intracellular Transport of Cortisone, no gene assigned. PMID 20649839, 16317684. Closed in the default model.
- cortisone [cytosol] <-> cortisone [extracellular]. Extracellular Transport of Cortisone, no gene assigned. PMID 20649839, 16317684.
- ATP [cytosol] + H2O [cytosol] + Dodecanedioic Acid [cytosol] -> ADP [cytosol] + H+ [cytosol] + Pi [cytosol] + Dodecanedioic Acid [extracellular]. Transport of Dodecanedioic Acid by FATP, no gene assigned. PMID 24653705, 9831619, 5555776, 23104810. Closed in the default model.
- Dodecanedioic Acid [cytosol] <-> Dodecanedioic Acid [extracellular]. Transport of Dodecanedioic Acid by Diffusion, no gene assigned.
- N-formimino-L-glutamate [cytosol] -> N-formimino-L-glutamate [extracellular]. Transport of N-Formimidoyl-L-Glutamate, no gene assigned. Closed in the default model.
- galactitol [cytosol] <-> galactitol [extracellular]. Transport of Galactitol, no gene assigned.
- 2 H+ [cytosol] + Glycerol 2-Phosphate [cytosol] -> 2 H+ [extracellular] + Glycerol 2-Phosphate [extracellular]. Transport of Glycerol-2-Phosphate, no gene assigned. Closed in the default model.
- ATP [cytosol] + H2O [cytosol] + Hexadecanediocacid [cytosol] -> ADP [cytosol] + H+ [cytosol] + Pi [cytosol] + Hexadecanediocacid [extracellular]. Transport of Hexadecanediocacid by FATP, no gene assigned. PMID 24653705, 9831619, 5555776, 23104810. Closed in the default model.
- Hexadecanediocacid [cytosol] <-> Hexadecanediocacid [extracellular]. Transport of Hexadecanediocacid by Diffusion, no gene assigned. PMID 10331655, 11478366.
- homogentisate [cytosol] <-> homogentisate [extracellular]. Transport of Homogentisate, no gene assigned.
- Homocitrulline [cytosol] <-> Homocitrulline [extracellular]. Transport of Homocitrulline, no gene assigned.
- H+ [extracellular] + 3-(3-Hydroxy-Phenyl)Propionate [extracellular] <-> H+ [cytosol] + 3-(3-Hydroxy-Phenyl)Propionate [cytosol]. 3- (3-Hydroxyphenyl)Propionate Transport via Proton Symport, Reversible into Caco 2 Cells, no gene assigned. PMID 15479001, 12663291, 12739169.
- hexanoyl-CoA [peroxisome] -> hexanoyl-CoA [cytosol]. Transport of Hexanoate, Peroxisome, no gene assigned. Closed in the default model.
- hexanoyl-CoA [cytosol] <-> hexanoyl-CoA [mitochondria]. MAR00169, encoded by DBI.
- hexanoyl-CoA [cytosol] <-> hexanoyl-CoA [extracellular]. Transport of Hexanoate, Cytosol, no gene assigned.
- 20-COOH-LTB4 [cytosol] + ATP [cytosol] + H2O [cytosol] -> ADP [cytosol] + H+ [cytosol] + Pi [cytosol] + 20-COOH-LTB4 [extracellular]. Transport of W-Carboxy Leukotriene B4, Active Transport, no gene assigned. PMID 7966417. Closed in the default model.
- 20-OH-LTB4 [endoplasmic reticulum] + ATP [endoplasmic reticulum] + H2O [endoplasmic reticulum] -> 20-OH-LTB4 [cytosol] + ADP [endoplasmic reticulum] + H+ [endoplasmic reticulum] + Pi [endoplasmic reticulum]. Transport of W-Hydroxyl Leukotriene B4, Intracellular Transport, no gene assigned. PMID 7966417. Closed in the default model.
- 20-OH-LTB4 [cytosol] + ATP [cytosol] + H2O [cytosol] -> ADP [cytosol] + H+ [cytosol] + Pi [cytosol] + 20-OH-LTB4 [extracellular]. Transport of W-Hydroxyl Leukotriene B4, Active Transport, no gene assigned. PMID 7966417. Closed in the default model.
- Na+ [cytosol] + L-pipecolate [cytosol] <-> Na+ [extracellular] + L-pipecolate [extracellular]. Transport of L-Pipecolic Acid by Sodium Symport, Extracellular, no gene assigned. PMID 7464982.
- Na+ [cytosol] + L-pipecolate [cytosol] <-> L-pipecolate [peroxisome] + Na+ [peroxisome]. Transport of L-Pipecolic Acid by Sodium Symport, Intracellular, no gene assigned. PMID 7464982.
- ATP [cytosol] + H2O [cytosol] + lathosterol [cytosol] -> ADP [cytosol] + H+ [cytosol] + Pi [cytosol] + lathosterol [extracellular]. Transport of Lathosterol, Energy Dependant, no gene assigned. Closed in the default model.
- lathosterol [cytosol] <-> lathosterol [extracellular]. Transport of Lathosterol, Diffusion, no gene assigned.
- (R)-mevalonate [cytosol] <-> (R)-mevalonate [extracellular]. Transport of (R)-Mevalonate, no gene assigned. PMID 3643925.
- N-(omega)-hydroxyarginine [cytosol] -> N-(omega)-hydroxyarginine [extracellular]. Transport of N- (Omega)-Hydroxyarginine, Diffusion, no gene assigned. Closed in the default model.
- phenylacetate [cytosol] <-> phenylacetate [extracellular]. Transport of Phenylacetate by Diffusion, no gene assigned.
- L-hydroxylysine [cytosol] <-> L-hydroxylysine [extracellular]. Transport of Erythro-5-Hydroxy-L-Lysinium, Diffusion, no gene assigned.
- 3-phosphoserine [cytosol] <-> 3-phosphoserine [extracellular]. Transport of O-Phospho-L-Serine, Diffusion, no gene assigned.
- saccharopine [cytosol] -> saccharopine [mitochondria]. Transport of L-Saccharopinate, Intracellular, no gene assigned. Closed in the default model.
- saccharopine [cytosol] -> saccharopine [extracellular]. Transport of L-Saccharopinate, Extracellular, no gene assigned. Closed in the default model.
- Sebacicacid [cytosol] <-> Sebacicacid [extracellular]. Transport of Sebacic Acid by Diffusion, no gene assigned. PMID 20086080, 16829065, 19801636, 10446294.
- Suberic Acid [cytosol] <-> Suberic Acid [extracellular]. Transport of Suberic Acid by Diffusion, no gene assigned. PMID 20086080, 16829065, 19801636, 10446294.
- ATP [cytosol] + H2O [cytosol] + Cia-5,8, Tetradecadienoic Acid [cytosol] -> ADP [cytosol] + H+ [cytosol] + Pi [cytosol] + Cia-5,8, Tetradecadienoic Acid [extracellular]. Transport of Cis-5, 8-Tetradecadienoic Acid, Active Transport, no gene assigned. PMID 24653705, 9831619, 5555776, 23104810. Closed in the default model.
- Cia-5,8, Tetradecadienoic Acid [cytosol] -> Cia-5,8, Tetradecadienoic Acid [extracellular]. Transport of Cis-5, 8-Tetradecadienoic Acid, Diffusion, no gene assigned. Closed in the default model.
- ATP [cytosol] + H2O [cytosol] + threonate [cytosol] -> ADP [cytosol] + H+ [cytosol] + Pi [cytosol] + threonate [extracellular]. Transport of L-Threonate by Active Transport, no gene assigned. PMID 10420182. Closed in the default model.
- urocanate [cytosol] <-> urocanate [extracellular]. Transport of Urocanate, no gene assigned.
- 10-HETE [endoplasmic reticulum] + ATP [endoplasmic reticulum] + H2O [endoplasmic reticulum] -> 10-HETE [cytosol] + ADP [endoplasmic reticulum] + H+ [endoplasmic reticulum] + Pi [endoplasmic reticulum]. Transport of W-Hydroxyl Arachidonic Acid, Intracellular, no gene assigned. PMID 24653705, 9831619, 5555776, 23104810. Closed in the default model.
- Acetyl Isoleucine (Chemspider Id: 9964364) [mitochondria] -> Acetyl Isoleucine (Chemspider Id: 9964364) [cytosol]. Transport of Acetyl Isoleucine, Intracellular, no gene assigned. Closed in the default model.
- Acetyl Isoleucine (Chemspider Id: 9964364) [cytosol] -> Acetyl Isoleucine (Chemspider Id: 9964364) [extracellular]. Transport of Acetyl Isoleucine, Extracellular, no gene assigned. Closed in the default model.
- N-Acetylleucine [mitochondria] -> N-Acetylleucine [cytosol]. Transport of Acetyl Leucine, Intracellular, no gene assigned. Closed in the default model.
- N-Acetylleucine [cytosol] -> N-Acetylleucine [extracellular]. Transport of Acetyl Leucine, Extracellular, no gene assigned. Closed in the default model.
- Acetylhomoserine [mitochondria] -> Acetylhomoserine [cytosol]. Transport of Acetyl Homoserine, Intracellular, no gene assigned. Closed in the default model.
- Acetylhomoserine [cytosol] -> Acetylhomoserine [extracellular]. Transport of Acetyl Homoserine, Extracellular, no gene assigned. Closed in the default model.
- Phenylacetylglycine_phacgly [cytosol] -> Phenylacetylglycine_phacgly [extracellular]. Transport of Phenylacetylglycine, Extracellular, no gene assigned. Closed in the default model.
- ATP [cytosol] + estriol [cytosol] + H2O [cytosol] -> ADP [cytosol] + estriol [extracellular] + H+ [cytosol] + Pi [cytosol]. Transport of Estriol, no gene assigned. PMID 19489700. Closed in the default model.
- P-Cresol [extracellular] -> P-Cresol [cytosol]. P-Cresol Uptake into the Liver, no gene assigned. PMID 21343587. Closed in the default model.
- trehalose [extracellular] -> trehalose [cytosol]. Transport of Trehalose, Reversible, no gene assigned. PMID 12065209. Closed in the default model.
- 16alpha-hydroxyestrone [cytosol] <-> 16alpha-hydroxyestrone [extracellular]. Transport of 16Alpha-Hydroxyestrone, no gene assigned. PMID 24870542.
- maltotetraose [extracellular] <-> maltotetraose [cytosol]. Transport of Maltotetraose, Reversible, no gene assigned. PMID 24870542.
- dihydrobiopterin [cytosol] <-> dihydrobiopterin [extracellular]. Transport of 6,7-Dihydrobiopterin, no gene assigned. PMID 24870542.
- H+ [extracellular] + Alanyl-Arginyl-Cysteine [extracellular] -> H+ [cytosol] + Alanyl-Arginyl-Cysteine [cytosol]. Transport of AlaArgCys, Extracellular, encoded by SLC15A1 or SLC15A2. Closed in the default model.
- H+ [extracellular] + Alanyl-Arginyl-Glycine [extracellular] -> H+ [cytosol] + Alanyl-Arginyl-Glycine [cytosol]. Transport of AlaArgGly, Extracellular, encoded by SLC15A1 or SLC15A2. Closed in the default model.
- H+ [extracellular] + Alanyl-Asparaginyl-Leucine [extracellular] -> H+ [cytosol] + Alanyl-Asparaginyl-Leucine [cytosol]. Transport of AlaAsnLeu, Extracellular, encoded by SLC15A1 or SLC15A2. Closed in the default model.
- H+ [extracellular] + Alanyl-Glycyl-Lysine [extracellular] -> H+ [cytosol] + Alanyl-Glycyl-Lysine [cytosol]. Transport of AlaGlyLys, Extracellular, encoded by SLC15A1 or SLC15A2. Closed in the default model.
- H+ [extracellular] + Alanyl-Histidyl-Alanine [extracellular] -> H+ [cytosol] + Alanyl-Histidyl-Alanine [cytosol]. Transport of AlaHisAla, Extracellular, encoded by SLC15A1 or SLC15A2. Closed in the default model.